Biosynthesis of cofactors - Pseudoxanthomonas sp. SE1 (part 2 of 2)
KEGG pathway psse01240
Organism: Pseudoxanthomonas sp. SE1 (Prokaryotes > Bacteria > other Gammaproteobacteria > Pseudoxanthomonas)
Genes are placed on KEGG's reference pathway by orthology. The organism may not use every step.
Only part of this genome's gene assignments is listed here.

## Pimeloyl-ACP biosynthesis, BioC-BioH pathway, malonyl-ACP => pimeloyl-ACP (module M00572, partly present)
6. Glutaryl-[acp] methyl ester => 3-Ketopimeloyl-[acp] methyl ester. Glutaryl-[acp] methyl ester + Malonyl-[acyl-carrier protein] <=> 3-Ketopimeloyl-[acp] methyl ester + CO2 + Acyl-carrier protein (R10119, EC 2.3.1.179, 2.3.1.41). Catalysed by 3-oxoacyl-[acyl-carrier-protein] synthase I: OY559_10605, fabB; 3-oxoacyl-[acyl-carrier-protein] synthase II: fabF, OY559_10590.
7. 3-Ketopimeloyl-[acp] methyl ester => 3-Hydroxypimeloyl-[acp] methyl ester. 3-Ketopimeloyl-[acp] methyl ester + NADPH + H+ <=> 3-Hydroxypimeloyl-[acp] methyl ester + NADP+ (R10120, EC 1.1.1.100). Catalysed by 3-oxoacyl-[acyl-carrier protein] reductase: OY559_02965, fabG, OY559_09150.
8. 3-Hydroxypimeloyl-[acp] methyl ester => Enoylpimeloyl-[acp] methyl ester. 3-Hydroxypimeloyl-[acp] methyl ester <=> Enoylpimeloyl-[acp] methyl ester + H2O (R10121, EC 4.2.1.59). Catalysed by 3-hydroxyacyl-[acyl-carrier-protein] dehydratase: fabZ.
9. Enoylpimeloyl-[acp] methyl ester => Pimeloyl-[acyl-carrier protein] methyl ester. Reaction R10122.
10. Pimeloyl-[acyl-carrier protein] methyl ester => Pimeloyl-[acyl-carrier protein]. Pimeloyl-[acyl-carrier protein] methyl ester + H2O <=> Pimeloyl-[acyl-carrier protein] + Methanol (R09725, EC 3.1.1.85). Catalysed by pimeloyl-[acyl-carrier protein] methyl ester esterase: bioH (OY559_19335).

## NAD biosynthesis, tryptophan => quinolinate => NAD (module M00912, partly present)
1. L-Tryptophan => L-Formylkynurenine. L-Tryptophan + Oxygen <=> L-Formylkynurenine (R00678, EC 1.13.11.11). Catalysed by tryptophan 2,3-dioxygenase: OY559_03160.
2. L-Formylkynurenine => L-Kynurenine. Reaction R01959.
3. L-Kynurenine => 3-Hydroxy-L-kynurenine. L-Kynurenine + Oxygen + NADPH + H+ <=> 3-Hydroxy-L-kynurenine + NADP+ + H2O (R01960, EC 1.14.13.9). Catalysed by kynurenine 3-monooxygenase: OY559_09105.
4. 3-Hydroxy-L-kynurenine => 3-Hydroxyanthranilate. 3-Hydroxy-L-kynurenine + H2O <=> 3-Hydroxyanthranilate + L-Alanine (R02668, EC 3.7.1.3). Catalysed by kynureninase: kynU (OY559_09110).
5. 3-Hydroxyanthranilate => 2-Amino-3-carboxymuconate semialdehyde. 3-Hydroxyanthranilate + Oxygen <=> 2-Amino-3-carboxymuconate semialdehyde (R02665, EC 1.13.11.6). Catalysed by 3-hydroxyanthranilate 3,4-dioxygenase: OY559_09130.
6. 2-Amino-3-carboxymuconate semialdehyde => Quinolinate. Quinolinate + H2O <=> 2-Amino-3-carboxymuconate semialdehyde (R04293). Non-enzymatic.
7. Quinolinate => Nicotinate D-ribonucleotide. Nicotinate D-ribonucleotide + Diphosphate + CO2 <=> Quinolinate + 5-Phospho-alpha-D-ribose 1-diphosphate (R03348, EC 2.4.2.19). Catalysed by nicotinate-nucleotide pyrophosphorylase (carboxylating): nadC (OY559_04935).
8. Nicotinate D-ribonucleotide => Deamino-NAD+. ATP + Nicotinate D-ribonucleotide <=> Diphosphate + Deamino-NAD+ (R03005, EC 2.7.7.18). Catalysed by nicotinate-nucleotide adenylyltransferase: nadD (OY559_05440).
9. Deamino-NAD+ => NAD+. ATP + Deamino-NAD+ + Ammonia <=> AMP + Diphosphate + NAD+ (R00189, EC 6.3.1.5). Catalysed by NAD+ synthase: nadE (OY559_13245). Alternatively: ATP + Deamino-NAD+ + L-Glutamine + H2O <=> AMP + Diphosphate + NAD+ + L-Glutamate (R00257, EC 6.3.5.1). Catalysed by NAD+ synthase (glutamine-hydrolysing): OY559_15735.

## Ubiquinone biosynthesis, prokaryotes, chorismate (+ polyprenyl-PP) => ubiquinol (module M00117, partly present)
1. Chorismate <=> 4-Hydroxybenzoate. 4-Hydroxybenzoate + Pyruvate <=> Chorismate (R01302, EC 4.1.3.40). Catalysed by chorismate lyase / 3-hydroxybenzoate synthase: OY559_18855.
2. 4-Hydroxybenzoate + all-trans-Polyprenyl diphosphate => 4-Hydroxy-3-polyprenylbenzoate. all-trans-Polyprenyl diphosphate + 4-Hydroxybenzoate <=> 4-Hydroxy-3-polyprenylbenzoate + Diphosphate (R05000, EC 2.5.1.39). Catalysed by 4-hydroxybenzoate polyprenyltransferase: ubiA (OY559_19355).
3. 4-Hydroxy-3-polyprenylbenzoate => 2-Polyprenylphenol. Reaction R04985.
4. 2-Polyprenylphenol => 2-Polyprenyl-6-hydroxyphenol. Reaction R08768.
5. 2-Polyprenyl-6-hydroxyphenol => 2-Polyprenyl-6-methoxyphenol. 2-Polyprenyl-6-hydroxyphenol + S-Adenosyl-L-methionine <=> 2-Polyprenyl-6-methoxyphenol + S-Adenosyl-L-homocysteine (R08769, EC 2.1.1.222). Catalysed by 2-polyprenyl-6-hydroxyphenyl methylase / 3-demethylubiquinone-9 3-methyltransferase: ubiG (OY559_08005).
6. 2-Polyprenyl-6-methoxyphenol => 2-Methoxy-6-all-trans-polyprenyl-1,4-benzoquinol. 2-Polyprenyl-6-methoxyphenol + Oxygen <=> 2-Methoxy-6-all-trans-polyprenyl-1,4-benzoquinol + H2O (R12658, EC 1.14.13.-). Catalysed by 2-octaprenyl-6-methoxyphenol hydroxylase: ubiH (OY559_15225).
7. 2-Methoxy-6-all-trans-polyprenyl-1,4-benzoquinol => 5-Methoxy-2-methyl-3-(all-trans-polyprenyl)benzene-1,4-diol. S-Adenosyl-L-methionine + 2-Methoxy-6-all-trans-polyprenyl-1,4-benzoquinol <=> S-Adenosyl-L-homocysteine + 5-Methoxy-2-methyl-3-(all-trans-polyprenyl)benzene-1,4-diol (R09737, EC 2.1.1.201). Catalysed by demethylmenaquinone methyltransferase / 2-methoxy-6-polyprenyl-1,4-benzoquinol methylase: ubiE (OY559_02450).
8. 5-Methoxy-2-methyl-3-(all-trans-polyprenyl)benzene-1,4-diol => 3-Demethylubiquinol. 5-Methoxy-2-methyl-3-(all-trans-polyprenyl)benzene-1,4-diol + Reduced acceptor + Oxygen <=> 3-Demethylubiquinol + Acceptor + H2O (R12067, EC 1.14.99.60). Catalysed by 3-demethoxyubiquinol 3-hydroxylase: OY559_15220; 3-demethoxyubiquinol 3-hydroxylase: coq7 (OY559_03410), OY559_13380.
9. 3-Demethylubiquinol => Ubiquinol. S-Adenosyl-L-methionine + 3-Demethylubiquinol <=> S-Adenosyl-L-homocysteine + Ubiquinol (R12657, EC 2.1.1.64). Catalysed by 2-polyprenyl-6-hydroxyphenyl methylase / 3-demethylubiquinone-9 3-methyltransferase: ubiG.

## De novo pyrimidine biosynthesis, glutamine (+ PRPP) => UMP (module M00051, partly present)
1. L-Glutamine => Carbamoyl phosphate. 2 ATP + L-Glutamine + HCO3- + H2O <=> 2 ADP + Orthophosphate + L-Glutamate + Carbamoyl phosphate (R00575, EC 6.3.5.5). Catalysed by carbamoyl-phosphate synthase large subunit: carB (OY559_09345); carbamoyl-phosphate synthase small subunit: carA (OY559_09335).
2. Carbamoyl phosphate => N-Carbamoyl-L-aspartate. Carbamoyl phosphate + L-Aspartate <=> Orthophosphate + N-Carbamoyl-L-aspartate (R01397, EC 2.1.3.2). Catalysed by aspartate carbamoyltransferase catalytic subunit: OY559_04355.
3. N-Carbamoyl-L-aspartate => (S)-Dihydroorotate. (S)-Dihydroorotate + H2O <=> N-Carbamoyl-L-aspartate (R01993, EC 3.5.2.3). Catalysed by dihydroorotase: OY559_07395, OY559_08040.
4. (S)-Dihydroorotate => Orotate. (S)-Dihydroorotate + Quinone <=> Orotate + Hydroquinone (R01868, EC 1.3.5.2). Catalysed by dihydroorotate dehydrogenase: OY559_07750.
5. Orotate + 5-Phospho-alpha-D-ribose 1-diphosphate => Orotidine 5'-phosphate. Orotidine 5'-phosphate + Diphosphate <=> Orotate + 5-Phospho-alpha-D-ribose 1-diphosphate (R01870, EC 2.4.2.10). Catalysed by orotate phosphoribosyltransferase: pyrE (OY559_01935).
6. Orotidine 5'-phosphate => UMP. Orotidine 5'-phosphate <=> UMP + CO2 (R00965, EC 4.1.1.23). Catalysed by orotidine-5'-phosphate decarboxylase: pyrF (OY559_19185).

## Thiamine biosynthesis, prokaryotes, AIR (+ DXP/tyrosine) => TMP/TPP (module M00127, partly present)
1. Sulfur-carrier protein => Adenylyl-[sulfur-carrier protein]. Reaction R07459.
2. Adenylyl-[sulfur-carrier protein] => Thiocarboxy-[sulfur-carrier protein]. Reaction R07461.
3. New starting compound: L-Tyrosine => Iminoglycine. Reaction R10246.
4. 1-Deoxy-D-xylulose 5-phosphate + Iminoglycine + Thiocarboxy-[sulfur-carrier protein] => 2-[(2R,5Z)-2-Carboxy-4-methylthiazol-5(2H)-ylidene]ethyl phosphate. 1-Deoxy-D-xylulose 5-phosphate + Iminoglycine + Thiocarboxy-[sulfur-carrier protein] <=> 2-[(2R,5Z)-2-Carboxy-4-methylthiazol-5(2H)-ylidene]ethyl phosphate + Sulfur-carrier protein + 2 H2O (R10247, EC 2.8.1.10). Catalysed by thiazole synthase: OY559_03775.
5. 2-[(2R,5Z)-2-Carboxy-4-methylthiazol-5(2H)-ylidene]ethyl phosphate => 2-(2-Carboxy-4-methylthiazol-5-yl)ethyl phosphate. Reaction R09977.
6. New starting compound: Aminoimidazole ribotide => 4-Amino-2-methyl-5-(phosphooxymethyl)pyrimidine. Aminoimidazole ribotide + S-Adenosyl-L-methionine <=> 4-Amino-2-methyl-5-(phosphooxymethyl)pyrimidine + 5'-Deoxyadenosine + L-Methionine + Formate + CO (R03472, EC 4.1.99.17). Catalysed by phosphomethylpyrimidine synthase: thiC (OY559_02690).
7. 4-Amino-2-methyl-5-(phosphooxymethyl)pyrimidine => 4-Amino-5-hydroxymethyl-2-methylpyrimidine diphosphate. ATP + 4-Amino-2-methyl-5-(phosphooxymethyl)pyrimidine <=> ADP + 4-Amino-5-hydroxymethyl-2-methylpyrimidine diphosphate (R04509, EC 2.7.4.7). Catalysed by hydroxymethylpyrimidine/phosphomethylpyrimidine kinase: thiD (OY559_13065).
8. 4-Amino-5-hydroxymethyl-2-methylpyrimidine diphosphate + 2-(2-Carboxy-4-methylthiazol-5-yl)ethyl phosphate => Thiamin monophosphate. 4-Amino-5-hydroxymethyl-2-methylpyrimidine diphosphate + 2-(2-Carboxy-4-methylthiazol-5-yl)ethyl phosphate <=> Thiamin monophosphate + Diphosphate + CO2 (R10712, EC 2.5.1.3). Catalysed by thiamine-phosphate pyrophosphorylase: thiE (OY559_16525).
9. Thiamin monophosphate => Thiamin diphosphate. ATP + Thiamin monophosphate <=> ADP + Thiamin diphosphate (R00617, EC 2.7.4.16). Catalysed by thiamine-monophosphate kinase: thiL (OY559_15935).

## Pyridoxal phosphate biosynthesis, erythrose-4P => pyridoxal-P (module M00124, partly present)
1. D-Erythrose 4-phosphate <=> 4-Phospho-D-erythronate. Reaction R01825.
2. 4-Phospho-D-erythronate <=> 2-Oxo-3-hydroxy-4-phosphobutanoate. Reaction R04210.
3. 2-Oxo-3-hydroxy-4-phosphobutanoate <=> O-Phospho-4-hydroxy-L-threonine. O-Phospho-4-hydroxy-L-threonine + 2-Oxoglutarate <=> 2-Oxo-3-hydroxy-4-phosphobutanoate + L-Glutamate (R05085, EC 2.6.1.52). Catalysed by phosphoserine aminotransferase: serC (OY559_11085).
4. O-Phospho-4-hydroxy-L-threonine => 2-Amino-3-oxo-4-phosphonooxybutyrate. O-Phospho-4-hydroxy-L-threonine + NAD+ <=> 2-Amino-3-oxo-4-phosphonooxybutyrate + NADH + H+ (R05681, EC 1.1.1.262). Catalysed by 4-hydroxythreonine-4-phosphate dehydrogenase: pdxA (OY559_15255).
5. 2-Amino-3-oxo-4-phosphonooxybutyrate => 3-Amino-2-oxopropyl phosphate. 2-Amino-3-oxo-4-phosphonooxybutyrate <=> 3-Amino-2-oxopropyl phosphate + CO2 (R07406, EC 1.1.1.262). Catalysed by 4-hydroxythreonine-4-phosphate dehydrogenase: pdxA.
6. 3-Amino-2-oxopropyl phosphate => Pyridoxine phosphate. 3-Amino-2-oxopropyl phosphate + 1-Deoxy-D-xylulose 5-phosphate <=> Pyridoxine phosphate + Orthophosphate + 2 H2O (R05838, EC 2.6.99.2). Catalysed by pyridoxine 5-phosphate synthase: OY559_00065.
7. Pyridoxine phosphate => Pyridoxal phosphate. Pyridoxine phosphate + Oxygen <=> Hydrogen peroxide + Pyridoxal phosphate (R00278, EC 1.4.3.5). Catalysed by pyridoxamine 5'-phosphate oxidase: pdxH (OY559_04290).

## C1-unit interconversion, prokaryotes (module M00140, partly present)
1. Tetrahydrofolate => 5,10-Methylenetetrahydrofolate. 5,10-Methylenetetrahydrofolate + Glycine + H2O <=> Tetrahydrofolate + L-Serine (R00945, EC 2.1.2.1). Catalysed by glycine hydroxymethyltransferase: OY559_15985.
2. 5,10-Methylenetetrahydrofolate <=> 5,10-Methenyltetrahydrofolate. 5,10-Methylenetetrahydrofolate + NADP+ <=> 5,10-Methenyltetrahydrofolate + NADPH (R01220, EC 1.5.1.5). Catalysed by methylenetetrahydrofolate dehydrogenase (NADP+) / methenyltetrahydrofolate cyclohydrolase: folD (OY559_10745).
3. 5,10-Methenyltetrahydrofolate <=> 10-Formyltetrahydrofolate. 5,10-Methenyltetrahydrofolate + H2O <=> 10-Formyltetrahydrofolate + H+ (R01655, EC 3.5.4.9). Catalysed by methylenetetrahydrofolate dehydrogenase (NADP+) / methenyltetrahydrofolate cyclohydrolase: folD.
4. 10-Formyltetrahydrofolate => Tetrahydrofolate. Reaction R00943.

## Further reactions
- 1,4-Dihydroxy-2-naphthoyl-CoA => 1,4-Dihydroxy-2-naphthoate. 1,4-Dihydroxy-2-naphthoyl-CoA + H2O <=> 1,4-Dihydroxy-2-naphthoate + CoA (R07262, EC 3.1.2.28). Catalysed by 1,4-dihydroxy-2-naphthoyl-CoA hydrolase: OY559_00660.
- Demethylmenaquinol => Menaquinol. Demethylmenaquinol + S-Adenosyl-L-methionine <=> Menaquinol + S-Adenosyl-L-homocysteine (R09736, EC 2.1.1.163). Catalysed by demethylmenaquinone methyltransferase / 2-methoxy-6-polyprenyl-1,4-benzoquinol methylase: ubiE.
- Cob(II)yrinate a,c diamide => Adenosyl cobyrinate a,c diamide. 2 ATP + 2 Cob(II)yrinate a,c diamide + [Reduced NADPH---hemoprotein reductase] <=> 2 Triphosphate + 2 Adenosyl cobyrinate a,c diamide + [Oxidized NADPH---hemoprotein reductase] (R12184, EC 2.5.1.17). Catalysed by cob(I)alamin adenosyltransferase: OY559_15235.
- Coproporphyrin III => Fe-coproporphyrin III. Fe-coproporphyrin III + 2 H+ <=> Coproporphyrin III + Fe2+ (R11329, EC 4.99.1.9). Catalysed by protoporphyrin/coproporphyrin ferrochelatase: hemH.
- D-Glucose 1-phosphate => UDP-glucose. UTP + D-Glucose 1-phosphate <=> Diphosphate + UDP-glucose (R00289, EC 2.7.7.9). Catalysed by UTP--glucose-1-phosphate uridylyltransferase: galU (OY559_10840).
- UDP-glucose => UDP-glucuronate. UDP-glucose + H2O + 2 NAD+ <=> UDP-glucuronate + 2 NADH + 2 H+ (R00286, EC 1.1.1.22). Catalysed by UDPglucose 6-dehydrogenase: OY559_08970.
- L-Gulonate => L-Gulono-1,4-lactone. L-Gulono-1,4-lactone + H2O <=> L-Gulonate (R02933, EC 3.1.1.17). Catalysed by gluconolactonase: OY559_01020.
- Thiamin monophosphate => Thiamine. Thiamin monophosphate + H2O <=> Thiamine + Orthophosphate (R02135, EC 3.1.3.1). Catalysed by alkaline phosphatase: OY559_13855.
- 8-Amino-7-(carboxyamino)nonanoate => Dethiobiotin. 8-Amino-7-(carboxyamino)nonanoate + ATP <=> Dethiobiotin + ADP + Orthophosphate (R12934, EC 6.3.3.3). Catalysed by dethiobiotin synthetase: bioD.
- Phylloquinone => Phylloquinol. Phylloquinone + NADH + H+ <=> Phylloquinol + NAD+ (R03816, EC 1.6.5.2). Catalysed by NAD(P)H dehydrogenase (quinone): wrbA (OY559_12990), wrbA (OY559_14980); NAD(P)H dehydrogenase (quinone): OY559_09020.
- Heme => Heme O. Heme + H2O + trans,trans-Farnesyl diphosphate <=> Heme O + Diphosphate (R07411, EC 2.5.1.141). Catalysed by heme o synthase: cyoE (OY559_01085).
- Heme O => Heme A. Heme O + H2O + 2 Acceptor <=> Heme A + 2 Reduced acceptor (R07412, EC 1.17.99.9). Catalysed by heme a synthase: OY559_01080.
- GTP => 7,8-Dihydroneopterin 3'-triphosphate. GTP + H2O <=> 7,8-Dihydroneopterin 3'-triphosphate + Formate (R00424, EC 3.5.4.16). Catalysed by GTP cyclohydrolase IA: folE; GTP cyclohydrolase IB: folE2.
- 7,8-Dihydroneopterin 3'-triphosphate => 6-Pyruvoyltetrahydropterin. 7,8-Dihydroneopterin 3'-triphosphate <=> 6-Pyruvoyltetrahydropterin + Triphosphate (R04286, EC 4.2.3.12). Catalysed by 6-pyruvoyltetrahydropterin/6-carboxytetrahydropterin synthase: queD (OY559_18000).
- 4-Methyl-5-(2-phosphooxyethyl)thiazole + 4-Amino-5-hydroxymethyl-2-methylpyrimidine diphosphate => Thiamin monophosphate. 4-Amino-5-hydroxymethyl-2-methylpyrimidine diphosphate + 4-Methyl-5-(2-phosphooxyethyl)thiazole <=> Diphosphate + Thiamin monophosphate (R03223, EC 2.5.1.3). Catalysed by thiamine-phosphate pyrophosphorylase: thiE.
- Menaquinone => Menaquinol. Menaquinone + H+ + NADH <=> Menaquinol + NAD+ (R02964, EC 1.6.5.2). Catalysed by NAD(P)H dehydrogenase (quinone): wrbA; NAD(P)H dehydrogenase (quinone): OY559_09020.
- NAD+ => NADP+. ATP + NAD+ <=> ADP + NADP+ (R00104, EC 2.7.1.23). Catalysed by NAD+ kinase: OY559_09075.
- Dihydrofolate <=> Folate. Dihydrofolate + NAD+ <=> Folate + NADH + H+ (R02235, EC 1.5.1.3). Catalysed by dihydrofolate reductase: OY559_15280.
- Folate => Tetrahydrofolate. Tetrahydrofolate + 2 NAD+ <=> Folate + 2 NADH + 2 H+ (R00937, EC 1.5.1.3). Catalysed by dihydrofolate reductase: OY559_15280.
- Tetrahydrofolate <=> THF-L-glutamate. ATP + Tetrahydrofolate + L-Glutamate <=> ADP + Orthophosphate + THF-L-glutamate (R00942, EC 6.3.2.17). Catalysed by dihydrofolate synthase / folylpolyglutamate synthase: OY559_14445.
- Folate => Tetrahydrofolate. Tetrahydrofolate + 2 NADP+ <=> Folate + 2 NADPH + 2 H+ (R00940, EC 1.5.1.3). Catalysed by dihydrofolate reductase: OY559_15280.
- Dihydrofolate <=> Folate. Dihydrofolate + NADP+ <=> Folate + NADPH + H+ (R02236, EC 1.5.1.3). Catalysed by dihydrofolate reductase: OY559_15280.
- UDP-glucuronate <=> UDP-D-galacturonate (R01385, EC 5.1.3.6). Catalysed by UDP-glucuronate 4-epimerase: OY559_13090.
- 4-Amino-5-hydroxymethyl-2-methylpyrimidine => 4-Amino-2-methyl-5-(phosphooxymethyl)pyrimidine. ATP + 4-Amino-5-hydroxymethyl-2-methylpyrimidine <=> ADP + 4-Amino-2-methyl-5-(phosphooxymethyl)pyrimidine (R03471, EC 2.7.1.49). Catalysed by hydroxymethylpyrimidine/phosphomethylpyrimidine kinase: thiD.
- Enzyme N6-(dihydrolipoyl)lysine <=> Enzyme N6-(lipoyl)lysine. Enzyme N6-(dihydrolipoyl)lysine + NAD+ <=> Enzyme N6-(lipoyl)lysine + NADH + H+ (R07618, EC 1.8.1.4). Catalysed by dihydrolipoyl dehydrogenase: lpdA (OY559_08870), lpdA (OY559_18200).
- L-Methionine => S-Adenosyl-L-methionine. Orthophosphate + Diphosphate + S-Adenosyl-L-methionine <=> ATP + L-Methionine + H2O (R00177, EC 2.5.1.6). Catalysed by S-adenosylmethionine synthetase: metK (OY559_03870).
- Cob(I)alamin => Cobamide coenzyme. ATP + Cob(I)alamin <=> Triphosphate + Cobamide coenzyme (R01492, EC 2.5.1.17). Catalysed by cob(I)alamin adenosyltransferase: OY559_15235.
- Biopterin => Tetrahydrobiopterin. Tetrahydrobiopterin + 2 NADP+ <=> Biopterin + 2 NADPH + 2 H+ (R01812, EC 1.5.1.33). Catalysed by pteridine reductase: OY559_01140.
- 3-(4-Hydroxyphenyl)pyruvate => Homogentisate. 3-(4-Hydroxyphenyl)pyruvate + Oxygen <=> Homogentisate + CO2 (R02521, EC 1.13.11.27). Catalysed by 4-hydroxyphenylpyruvate dioxygenase: hppD (OY559_03175).
- Biopterin => 7,8-Dihydrobiopterin. 7,8-Dihydrobiopterin + NADP+ <=> Biopterin + NADPH + H+ (R12644, EC 1.5.1.33). Catalysed by pteridine reductase: OY559_01140.
- 7,8-Dihydrobiopterin => Tetrahydrobiopterin. Tetrahydrobiopterin + NADP+ <=> 7,8-Dihydrobiopterin + NADPH + H+ (R11765, EC 1.5.1.3, 1.5.1.33). Catalysed by dihydrofolate reductase: OY559_15280; pteridine reductase: OY559_01140.
- THF-polyglutamate <=> THF-polyglutamate. ATP + THF-polyglutamate(n) + L-Glutamate <=> ADP + Orthophosphate + THF-polyglutamate(n+1) (R04241, EC 6.3.2.17). Catalysed by dihydrofolate synthase / folylpolyglutamate synthase: OY559_14445.

## Modules complete in this genome
- Riboflavin biosynthesis, plants and bacteria, GTP => riboflavin/FMN/FAD (M00125)
- Tetrahydrofolate biosynthesis, GTP => THF (M00126)
- Adenine ribonucleotide biosynthesis, IMP => ADP,ATP (M00049)
- Pyrimidine ribonucleotide biosynthesis, UMP => UDP/UTP,CDP/CTP (M00052)
- Glutathione biosynthesis, glutamate => glutathione (M00118)
- Pantothenate biosynthesis, valine/L-aspartate => pantothenate (M00119)
- Coenzyme A biosynthesis, pantothenate => CoA (M00120)
- Heme biosynthesis, plants and bacteria, glutamate => heme (M00121)
- Biotin biosynthesis, pimeloyl-ACP/CoA => biotin (M00123)
- Siroheme biosynthesis, glutamyl-tRNA => siroheme (M00846)
- Lipoic acid biosynthesis, plants and bacteria, octanoyl-ACP => dihydrolipoyl-E2/H (M00881)
- Molybdenum cofactor biosynthesis, GTP => molybdenum cofactor (M00880)
